Nucleotide excision repair - Burkholderia multivorans ATCC 17616 (JGI)
KEGG pathway bmu03420
Organism: Burkholderia multivorans ATCC 17616 (JGI) (Prokaryotes > Bacteria > Betaproteobacteria > Burkholderia)
The steps and any description are KEGG's general ones. This genome's genes are matched to them by orthology.
Class: Genetic Information Processing > Replication and repair

Nucleotide excision repair (NER) is a mechanism to recognize and repair bulky DNA damage caused by compounds, environmental carcinogens, and exposure to UV-light. In humans hereditary defects in the NER pathway are linked to at least three diseases: xeroderma pigmentosum (XP), Cockayne syndrome (CS), and trichothiodystrophy (TTD). The repair of damaged DNA involves at least 30 polypeptides within two different sub-pathways of NER known as transcription-coupled repair (TCR-NER) and global genome repair (GGR-NER). TCR refers to the expedited repair of lesions located in the actively transcribed strand of genes by RNA polymerase II (RNAP II). In GGR-NER the first step of damage recognition involves XPC-hHR23B complex together with XPE complex (in prokaryotes, uvrAB complex). The following steps of GGR-NER and TCR-NER are similar.

[Genes]
- Bmul_1327: transcription-repair coupling factor [K03723; EC 5.6.2.4]
- Bmul_0536: excinuclease ABC, A subunit [K03701]
- Bmul_5541: excinuclease ABC, A subunit [K03701]
- Bmul_1067: excinuclease ABC, B subunit [K03702]
- Bmul_2161: excinuclease ABC, C subunit [K03703]
- Bmul_1873: UvrD/REP helicase [K03657; EC 5.6.2.4]
- Bmul_4827: DNA polymerase I [K02335; EC 2.7.7.7]
- Bmul_1252: DNA ligase, NAD-dependent [K01972; EC 6.5.1.2]
- Bmul_4233: helicase c2 [K10844; EC 5.6.2.3]

[Related pathways]
- RNA polymerase
